Alternate Carbon Metabolism in Escherichia coli str. K-12 substr. MG1655
Subsystem of ECO_iJO1366 (wbryant/incognito), a genome-scale metabolic model of Escherichia coli str. K-12 substr. MG1655. It holds 195 reactions and 178 genes.

- 3-hydroxycinnamic acid + H+ + NADH + O2 → 2,3-dihydroxicinnamic acid + H2O + NAD+ in the cytoplasm. 3-hydroxycinnamate hydroxylase (EC 1.14.13.127), encoded by mhpA [b0347].
- 2,3-dihydroxicinnamic acid + O2 → H+ + 2-hydroxy-6-ketononatrienedioate in the cytoplasm. 2,3-dihydroxycinnamate 1,2-dioxygenase (EC 1.13.11.16), encoded by mhpB [b0348].
- H2O + 2-hydroxy-6-ketononatrienedioate → Fumarate + H+ + 2-Oxopent-4-enoate in the cytoplasm. 2-hydroxy-6-ketononotrienedioate hydrolase (EC 3.7.1.14), encoded by mhpC [b0349].
- H2O + 2-Oxopent-4-enoate → 4-Hydroxy-2-oxopentanoate in the cytoplasm. 2-oxopent-4-enoate hydratase (EC 4.2.1.80), encoded by mhpD [b0350].
- 4-Hydroxy-2-oxopentanoate → Acetaldehyde + Pyruvate in the cytoplasm. 4-hydroxy-2-oxopentanoate aldolase (EC 4.1.2, 4.1.2.n4, 4.1.3.39), encoded by mhpE [b0352].
- Acetaldehyde + H2O + NAD+ → Acetate + 2 H+ + NADH in the cytoplasm. aldehyde dehydrogenase (acetaldehyde, NAD) (EC 1.2.1.3), encoded by puuC [b1300].
- Acetaldehyde + H2O + NADP+ → Acetate + 2 H+ + NADPH in the cytoplasm. aldehyde dehydrogenase (acetaldehyde, NADP) (EC 1.2.1.4), encoded by aldB [b3588].
- 2-Dehydro-3-deoxy-D-galactonate 6-phosphate ⇌ Glyceraldehyde 3-phosphate + Pyruvate in the cytoplasm. 2-dehydro-3-deoxy-6-phosphogalactonate aldolase (EC 4.1.2.21), encoded by dgoA [b4477].
- D-Tagatose 1,6-biphosphate ⇌ Dihydroxyacetone phosphate + Glyceraldehyde 3-phosphate in the cytoplasm. Tagatose-bisphosphate aldolase (EC 4.1.2.40), encoded by (kbaZ [b3132] and kbaY [b3137]) or (gatZ [b2095] and gatY [b2096]).
- L-Fuculose 1-phosphate ⇌ Dihydroxyacetone phosphate + L-Lactaldehyde in the cytoplasm. L-fuculose 1-phosphate aldolase (EC 4.1.2.17), encoded by ygbL [b2738] or fucA [b2800].
- Glycerol 3-phosphate + NADP+ ⇌ Dihydroxyacetone phosphate + H+ + NADPH in the cytoplasm. glycerol-3-phosphate dehydrogenase (NADP) (EC 1.1.1.94), encoded by gpsA [b3608].
- L-Rhamnulose 1-phosphate ⇌ Dihydroxyacetone phosphate + L-Lactaldehyde in the cytoplasm. Rhamnulose-1-phosphate aldolase (EC 4.1.2.19), encoded by rhaD [b3902].
- H2O + L-Lactaldehyde + NAD+ → 2 H+ + L-Lactate + NADH in the cytoplasm. lactaldehyde dehydrogenase (EC 1.2.1.21), encoded by aldA [b1415].
- H+ + L-Lactaldehyde + NADH ⇌ (S)-Propane-1,2-diol + NAD+ in the cytoplasm. lacaldehyde reductase (S-propane-1,2-diol forming) (EC 1.1.1.77), encoded by fucO [b2799].
- methylisocitrate ⇌ Pyruvate + Succinate in the cytoplasm. methylisocitrate lyase (EC 4.1.3.30), encoded by prpB [b0331].
- Propanoyl-CoA + Succinate → Propionate (n-C3:0) + Succinyl-CoA in the cytoplasm. Propanoyl-CoA: succinate CoA-transferase (EC 2.8.3.1), encoded by scpC [b2920].
- ATP + CoA + Propionate (n-C3:0) → ADP + Phosphate + Propanoyl-CoA in the cytoplasm. acetate-CoA ligase (ADP-forming) (EC 6.2.1.13), encoded by acs [b4069].
- H2O + Oxaloacetate + Propanoyl-CoA → 2-Methylcitrate + CoA + H+ in the cytoplasm. 2-methylcitrate synthase (EC 4.1.3.31), encoded by prpC [b0333].
- 2-Methylcitrate → cis-2-Methylaconitate + H2O in the cytoplasm. 2-methylcitrate dehydratase (EC 4.2.1.79), encoded by prpD [b0334].
- cis-2-Methylaconitate + H2O ⇌ methylisocitrate in the cytoplasm. 2-methylisocitrate dehydratase (EC 4.2.1.99), encoded by acnB [b0118].
- Phosphate + Propanoyl-CoA → CoA + Propanoyl phosphate in the cytoplasm. Phosphate acetyltransferase (EC 2.3.1.222, 2.3.1.8), encoded by pta [b2297].
- ADP + Propanoyl phosphate ⇌ ATP + Propionate (n-C3:0) in the cytoplasm. Propionate kinase (EC 2.7.2.1), encoded by tdcD [b3115].
- Succinyl-CoA → (S)-Methylmalonyl-CoA in the cytoplasm. Methylmalonyl-CoA mutase (EC 5.4.99.2), encoded by scpA [b2917].
- H+ + (S)-Methylmalonyl-CoA → CO2 + Propanoyl-CoA in the cytoplasm. Methylmalonyl-CoA decarboxylase (EC 4.1.1.41), encoded by scpB [b2919].
- 3-(3-hydroxy-phenyl)propionate + H+ + NADH + O2 → 3-(2,3-Dihydroxyphenyl)propanoate + H2O + NAD+ in the cytoplasm. 3-(3-hydroxy-phenyl)propionate hydroxylase (EC 1.14.13.127), encoded by mhpA [b0347].
- 3-(2,3-Dihydroxyphenyl)propanoate + O2 → H+ + 2-Hydroxy-6-oxonona-2,4-diene-1,9-dioate in the cytoplasm. 2,3-dihydroxypheylpropionate 1,2-dioxygenase (EC 1.13.11.16), encoded by mhpB [b0348].
- H2O + 2-Hydroxy-6-oxonona-2,4-diene-1,9-dioate → H+ + 2-Oxopent-4-enoate + Succinate in the cytoplasm. 2-hydroxy-6-ketonona-2,4-dienedioic acid hydrolase (EC 3.7.1.14), encoded by mhpC [b0349].
- D-Ribulose 5-phosphate ⇌ D-Arabinose 5-phosphate in the cytoplasm. arabinose-5-phosphate isomerase (EC 5.3.1.13), encoded by kdsD [b3197] or gutQ [b2708].
- 1,4-alpha-D-glucan → Maltohexaose in the cytoplasm. alpha-amylase, encoded by amyA [b1927].
- Maltose + Maltohexaose → D-Glucose + Maltoheptaose in the cytoplasm. Amylomaltase (maltohexaose) (EC 2.4.1.25), encoded by malQ [b3416].
- Acetyl-CoA + D-Glucose ⇌ 6-Acetyl-D-glucose + CoA in the cytoplasm. D-glucose O-acetyltransferase (EC 2.3.1.79), encoded by maa [b0459].
- D-Glucose ⇌ D-Fructose in the cytoplasm. xylose isomerase (EC 5.3.1.5), encoded by xylA [b3565].
- ATP + D-Fructose → ADP + D-Fructose 6-phosphate + H+ in the cytoplasm. hexokinase (D-fructose:ATP) (EC 2.7.1.1), encoded by mak [b0394].
- Allulose 6-phosphate ⇌ D-Fructose 6-phosphate in the cytoplasm. Allulose 6-phosphate epimerase (EC 5.1.3, 5.1.3.-), encoded by alsE [b4085].
- D-Fructose 6-phosphate + H2O → D-Fructose + Phosphate in the cytoplasm. D-fructose 6-phosphate phosphatase, encoded by ybiV [b0822].
- D-Mannitol 1-phosphate + NAD+ ⇌ D-Fructose 6-phosphate + H+ + NADH in the cytoplasm. mannitol-1-phosphate 5-dehydrogenase (EC 1.1.1.17), encoded by mtlD [b3600].
- D-Mannose 6-phosphate ⇌ D-Fructose 6-phosphate in the cytoplasm. mannose-6-phosphate isomerase (EC 5.3.1.8), encoded by manA [b1613].
- NAD+ + D-Sorbitol 6-phosphate ⇌ D-Fructose 6-phosphate + H+ + NADH in the cytoplasm. sorbitol-6-phosphate dehydrogenase (EC 1.1.1.140), encoded by srlD [b2705].
- H2O + Maltoheptaose → D-Glucose + Maltohexaose in the cytoplasm. Maltodextrin glucosidase (maltoheptaose) (EC 3.2.1.20), encoded by malZ [b0403].
- H2O + Maltohexaose → D-Glucose + Maltopentaose in the cytoplasm. Maltodextrin glucosidase (maltohexaose) (EC 3.2.1.20), encoded by malZ [b0403].
- Maltose + Maltopentaose → D-Glucose + Maltohexaose in the cytoplasm. Amylomaltase (maltopentaose) (EC 2.4.1.25), encoded by malQ [b3416].
- Maltohexaose + Phosphate ⇌ D-Glucose 1-phosphate + Maltopentaose in the cytoplasm. Maltodextrin phosphorylase (maltohexaose) (EC 2.4.1.1), encoded by malP [b3417].
- Maltopentaose + Phosphate ⇌ D-Glucose 1-phosphate + Maltotetraose in the cytoplasm. Maltodextrin phosphorylase (maltopentaose) (EC 2.4.1.1), encoded by malP [b3417].
- Maltoheptaose + Phosphate ⇌ D-Glucose 1-phosphate + Maltohexaose in the cytoplasm. Maltodextrin phosphorylase (maltoheptaose) (EC 2.4.1.1), encoded by malP [b3417].
- D-Glucose 1-phosphate ⇌ D-Glucose 6-phosphate in the cytoplasm. phosphoglucomutase (EC 5.4.2.2), encoded by yqaB [b2690] or pgm [b0688].
- fructoselysine Phosphate + H2O ⇌ D-Glucose 6-phosphate + L-Lysine in the cytoplasm. Fructoselysine phosphate deglycase, encoded by frlB [b3371].
- D-Glucose 6-phosphate + UDPglucose → H+ + alpha,alpha'-Trehalose 6-phosphate + UDP in the cytoplasm. alpha,alpha-trehalose-phosphate synthase (UDP-forming) (EC 2.4.1.15), encoded by otsA [b1896].
- H2O + alpha,alpha'-Trehalose 6-phosphate → D-Glucose 6-phosphate + D-Glucose in the cytoplasm. trehalose-6-phosphate hydrolase (EC 3.2.1.93), encoded by treC [b4239].
- H2O + alpha,alpha'-Trehalose 6-phosphate → Phosphate + Trehalose in the cytoplasm. trehalose-phosphatase (EC 3.1.3.12), encoded by otsB [b1897].
- H2O + Trehalose → 2 D-Glucose in the cytoplasm. alpha,alpha-trehalase (EC 3.2.1.28), encoded by treF [b3519].
- alpha-D-Galactose 1-phosphate + UDPglucose ⇌ D-Glucose 1-phosphate + UDPgalactose in the cytoplasm. UDPglucose--hexose-1-phosphate uridylyltransferase (EC 2.7.7.12), encoded by galT [b0758].
- UDPglucose ⇌ UDPgalactose in the cytoplasm. UDPglucose 4-epimerase (EC 5.1.3.2), encoded by galE [b0759].
- Maltose + Maltotetraose → D-Glucose + Maltopentaose in the cytoplasm. Amylomaltase (maltotetraose) (EC 2.4.1.25), encoded by malQ [b3416].
- H2O + Maltopentaose → D-Glucose + Maltotetraose in the cytoplasm. Maltodextrin glucosidase (maltopentaose) (EC 3.2.1.20, 3.2.1.74), encoded by malZ [b0403].
- H2O + Maltotetraose → D-Glucose + Maltotriose in the cytoplasm. Maltodextrin glucosidase (maltotetraose), encoded by malZ [b0403].
- Maltose + Maltotriose → D-Glucose + Maltotetraose in the cytoplasm. Amylomaltase (maltotriose) (EC 2.4.1.25), encoded by malQ [b3416].
- H2O + Maltotriose → D-Glucose + Maltose in the cytoplasm. Maltodextrin glucosidase (maltotriose) (EC 3.2.1.20), encoded by malZ [b0403].
- Acetyl-CoA + Maltose ⇌ Acetyl-maltose + CoA in the cytoplasm. maltose O-acetyltransferase (EC 2.3.1.79), encoded by maa [b0459].
- 1,4-alpha-D-glucan → Maltohexaose in the periplasm. alpha-amylase (periplasm), encoded by malS [b3571].
- Arbutin 6-phosphate + H2O → D-Glucose 6-phosphate + Hydroquinone in the cytoplasm. Arbutin 6-phosphate glucohydrolase (EC 3.2.1.86), encoded by bglA [b2901].
- N-acetylmuramate 6-phosphate + H2O → N-Acetyl-D-glucosamine 6-phosphate + D-Lactate in the cytoplasm. N-acetylmuramate 6-phosphate hydrolase (EC 4.2.1.126), encoded by murQ [b2428].
- N-Acetyl-D-glucosamine 6-phosphate + H2O → Acetate + D-Glucosamine 6-phosphate in the cytoplasm. N-acetylglucosamine-6-phosphate deacetylase (EC 3.5.1.25), encoded by nagA [b0677].
- D-Glucosamine 6-phosphate + H2O → D-Fructose 6-phosphate + Ammonium in the cytoplasm. glucosamine-6-phosphate deaminase (EC 3.5.99.6), encoded by nagB [b0678].
- N-Acetyl-D-mannosamine 6-phosphate ⇌ N-Acetyl-D-glucosamine 6-phosphate in the cytoplasm. N-acetylmannosamine 6-phosphate epimerase (EC 5.1.3.9), encoded by nanE [b3223].
- N-Acetylneuraminate → N-Acetyl-D-mannosamine + Pyruvate in the cytoplasm. N-Acetylneuraminate lyase (EC 4.1.3.3), encoded by nanA [b3225].
- N-Acetyl-D-mannosamine + ATP → N-Acetyl-D-mannosamine 6-phosphate + ADP + H+ in the cytoplasm. N-acetyl-D-mannosamine kinase (EC 2.7.1.60), encoded by nanK [b3222].
- Adenosine + H2O → Adenine + D-Ribose in the cytoplasm. adenosine hydrolase (EC 3.2.2.8), encoded by rihC [b0030].
- ATP + D-Ribose → ADP + H+ + alpha-D-Ribose 5-phosphate in the cytoplasm. ribokinase (EC 2.7.1.15), encoded by rbsK [b3752].
- alpha-D-Ribose 1-phosphate ⇌ alpha-D-Ribose 5-phosphate in the cytoplasm. phosphopentomutase (EC 5.4.2.7), encoded by yhfW [b3380] or deoB [b4383].
- H2O + alpha-D-Ribose 5-phosphate → Phosphate + D-Ribose in the cytoplasm. ribose 5-phosphate phosphatase, encoded by ybiV [b0822].
- D-Glyceraldehyde + H+ + NADH ⇌ Glycerol + NAD+ in the cytoplasm. alcohol dehydrogenase (glycerol) (EC 1.1.1.1), encoded by frmA [b0356].
- Glycerol + NAD+ → Dihydroxyacetone + H+ + NADH in the cytoplasm. Glycerol dehydrogenase (EC 1.1.1.6), encoded by gldA [b3945].
- Dihydroxyacetone + Phosphoenolpyruvate → Dihydroxyacetone phosphate + Pyruvate in the cytoplasm. Dihydroxyacetone phosphotransferase (EC 2.7.1.121), encoded by dhaK [b1200] and dhaL [b1199] and dhaM [b1198] and ptsH [b2415] and ptsI [b2416].
- ATP + Glycerol → ADP + Glycerol 3-phosphate + H+ in the cytoplasm. glycerol kinase (EC 2.7.1.30), encoded by glpK [b3926].
- Glycerol 3-phosphate + H2O → Glycerol + Phosphate in the cytoplasm. glycerol-3-phosphatase (EC 3.1.3.2, 3.1.3.21), encoded by ybiV [b0822].
- H2O + NAD+ + Phenylacetaldehyde ⇌ 2 H+ + NADH + Phenylacetic acid in the cytoplasm. aldehyde dehydrogenase (phenylacetaldehyde, NAD) (EC 1.2.1.39), encoded by feaB [b1385].
- ATP + CoA + Phenylacetic acid → AMP + Phenylacetyl-CoA + Diphosphate in the cytoplasm. phenylacetate-CoA ligase (EC 6.2.1.30), encoded by paaK [b1398].
- H+ + NADPH + O2 + Phenylacetyl-CoA → H2O + NADP+ + Ring 1,2-epoxyphenylacetyl-CoA in the cytoplasm. ring 1,2-phenylacetyl-CoA epoxidase (NADPH), encoded by paaA [b1388] and paaB [b1389] and paaC [b1390] and paaD [b1391] and paaE [b1392].
- Ring 1,2-epoxyphenylacetyl-CoA ⇌ 2-oxepin-2(3H)-ylideneacetyl-CoA in the cytoplasm. ring 1,2-epoxyphenylacetyl-CoA isomerase (oxepin-CoA forming), encoded by paaG [b1394].
- 2-oxepin-2(3H)-ylideneacetyl-CoA + 2 H2O + NADP+ → 3-oxo-5,6-dehydrosuberyl-CoA + 2 H+ + NADPH in the cytoplasm. oxepin-CoA hydrolase/ 3-oxo-5,6-dehydrosuberyl-CoA semialdehyde dehydrogenase (NADP+), encoded by paaZ [b1387].
- 3-oxo-5,6-dehydrosuberyl-CoA + CoA → 2,3-dehydroadipyl-CoA + Acetyl-CoA in the cytoplasm. 3-oxo-5,6-dehydrosuberyl-CoA thiolase (EC 2.3.1.223), encoded by paaG [b1394] and paaJ [b1397].
- 2,3-dehydroadipyl-CoA + H2O ⇌ (3S)-3-Hydroxyadipyl-CoA in the cytoplasm. 2,3-dehydroadipyl-CoA hydratase (EC 4.2.1.17), encoded by paaF [b1393].
- (3S)-3-Hydroxyadipyl-CoA + NAD+ ⇌ H+ + NADH + 3-Oxoadipyl-CoA in the cytoplasm. 3-hydroxyadipyl-CoA dehydrogenase (NAD+) (EC 1.1.1.157, 1.1.1.35), encoded by paaH [b1395].
- CoA + 3-Oxoadipyl-CoA → Acetyl-CoA + Succinyl-CoA in the cytoplasm. 3-oxoadipyl-CoA thiolase (EC 2.3.1.16, 2.3.1.174), encoded by paaJ [b1397].
- Acetoacetate + Acetyl-CoA → Acetoacetyl-CoA + Acetate in the cytoplasm. acetyl-CoA:acetoacetyl-CoA transferase (EC 2.8.3.8, 2.8.3.9), encoded by atoD [b2221] and atoA [b2222].
- Acetyl-CoA + Butyrate (n-C4:0) → Acetate + Butanoyl-CoA in the cytoplasm. Acetyl-CoA:butyrate-CoA transferase (EC 2.8.3.8), encoded by atoD [b2221] and atoA [b2222].
- Acetyl-CoA + Hexanoate (n-C6:0) → Acetate + Hexanoyl-CoA (n-C6:0CoA) in the cytoplasm. Acetyl-CoA:hexanoate-CoA transferase (EC 2.8.3.8), encoded by atoD [b2221] and atoA [b2222].
- H2O + NADP+ + Propanal → 2 H+ + NADPH + Propionate (n-C3:0) in the cytoplasm. aldehyde dehydrogenase (propanal, NADP), encoded by aldB [b3588].
- Butanal + H2O + NAD+ → Butyrate (n-C4:0) + 2 H+ + NADH in the cytoplasm. aldehyde dehydrogenase (butanal, NAD), no gene assigned.
- D-Allose + ATP → ADP + D-Allose 6-phosphate + H+ in the cytoplasm. Allose kinase (EC 2.7.1.55), encoded by alsK [b4084].
- D-Allose 6-phosphate ⇌ Allulose 6-phosphate in the cytoplasm. Allose 6-phosphate isomerase (EC 5.3.1.6), encoded by rpiB [b4090].
- Allantoate + 2 H+ + 2 H2O → CO2 + 2 Ammonium + (-)-Ureidoglycolate in the cytoplasm. allantoate amidohydrolase (EC 3.5.3.9), encoded by allC [b0516].
- NAD+ + (-)-Ureidoglycolate → H+ + NADH + Oxalureate in the cytoplasm. ureidoglycolate dehydrogenase (EC 1.1.1.154), encoded by allD [b0517].
- D-Altronate → 2-Dehydro-3-deoxy-D-gluconate + H2O in the cytoplasm. altronate hydrolase (EC 4.2.1.7), encoded by uxaA [b3091].
- 2-Dehydro-3-deoxy-D-gluconate + ATP → 2-Dehydro-3-deoxy-D-gluconate 6-phosphate + ADP + H+ in the cytoplasm. 2-dehydro-3-deoxygluconokinase (EC 2.7.1.45), encoded by kdgK [b3526].
- L-Arabinose ⇌ L-Ribulose in the cytoplasm. L-arabinose isomerase (EC 5.3.1.4), encoded by araA [b0062].
- ATP + L-Ribulose → ADP + H+ + L-Ribulose 5-phosphate in the cytoplasm. L-ribulokinase (L-ribulose) (EC 2.7.1.16), encoded by araB [b0063].
- L-Ribulose 5-phosphate ⇌ D-Xylulose 5-phosphate in the cytoplasm. L-ribulose-phosphate 4-epimerase (EC 5.1.3.4), encoded by ulaF [b4198] or sgbE [b3583] or araD [b0061].
- L-ascorbate-6-phosphate + H2O → 3-keto-L-gulonate-6-phosphate + H+ in the cytoplasm. L-ascorbate 6-phosphate lactonase (EC 3.1.1, 3.1.1.-), encoded by ulaG [b4192].
- 3-keto-L-gulonate-6-phosphate + H+ → CO2 + L-Xylulose 5-phosphate in the cytoplasm. 3-keto-L-gulonate 6-phosphate decarboxylase (EC 4.1.1.85), encoded by ulaD [b4196] or sgbH [b3581].
- L-Xylulose 5-phosphate → L-Ribulose 5-phosphate in the cytoplasm. L-xylulose 5-phosphate 3-epimerase (EC 5.-.-.-, 5.1.3.22), encoded by ulaE [b4197].
- trans-Cinnamate + H+ + NADH + O2 → cis-3-(3-carboxyethenyl)-3,5-cyclohexadiene-1,2-diol + NAD+ in the cytoplasm. Cinnamate dioxygenase (EC 1.14.12.19), encoded by hcaE [b2538] and hcaF [b2539] and hcaC [b2540] and hcaD [b2542].
- cis-3-(3-carboxyethenyl)-3,5-cyclohexadiene-1,2-diol + NAD+ → 2,3-dihydroxicinnamic acid + H+ + NADH in the cytoplasm. 2,3-dihydroxycinnamate dehydrogenase (EC 1.3.1.87), encoded by hcaB [b2541].
- Cytidine + H2O → Cytosine + D-Ribose in the cytoplasm. Cytidine hydrolase (EC 3.2.2.8), encoded by rihB [b2162] or rihA [b0651] or rihC [b0030].
- 2,3-diaminopropionate + H2O → 2 Ammonium + Pyruvate in the cytoplasm. 2,3-diaminopropionate amonnia lyase (EC 4.3.1.15), encoded by ygeX [b2871].
- diacetylchitobiose-6-phosphate + H2O → N-Acetyl-D-glucosamine + N-Acetyl-D-glucosamine 6-phosphate in the cytoplasm. diacetylchitobiose-6-phosphate hydrolase, encoded by chbF [b1734].
- 6,7-Dihydropteridine + 3 H+ + NADPH ⇌ NADP+ + 5,6,7,8-tetrahydropteridine in the cytoplasm. dihydropteridine reductase (EC 1.5.1.34), encoded by nfsB [b0578]. Closed in the default model.
- 6,7-Dihydropteridine + 3 H+ + NADH ⇌ NAD+ + 5,6,7,8-tetrahydropteridine in the cytoplasm. dihydropteridine reductase (NADH) (EC 1.5.1.34), encoded by nfsB [b0578]. Closed in the default model.
- 2,5-diketo-D-gluconate + H+ + NADPH → 2-Dehydro-L-gulonate + NADP+ in the cytoplasm. 2,5-diketo-D-gluconate reductase, encoded by dkgB [b0207] or dkgA [b3012].
- 2-Dehydro-L-gulonate + H+ + NADH → D-Gluconate + NAD+ in the cytoplasm. 2-Dehydro-L-gulonate reductase to gluconate (NADH), encoded by ghrB [b3553].
- 5-Dehydro-D-gluconate + H+ + NADPH ⇌ D-Gluconate + NADP+ in the cytoplasm. 5-dehydro-D-gluconate reductase (EC 1.1.1.69), encoded by idnO [b4266].
- ATP + D-Gluconate → 6-Phospho-D-gluconate + ADP + H+ in the cytoplasm. gluconokinase (EC 2.7.1.12), encoded by idnK [b4268] or gntK [b3437].
- 2-Dehydro-L-gulonate + H+ + NADPH → D-Gluconate + NADP+ in the cytoplasm. 2-Dehydro-L-gulonate reductase to gluconate (NADPH) (EC 1.1.1.215), encoded by ghrB [b3553].
- 2-Dehydro-L-gulonate + H+ + NADH → L-Idonate + NAD+ in the cytoplasm. 2-dehydro-L-gulonate reductase (NADH), encoded by ghrB [b3553].
- 5-Dehydro-D-gluconate + H+ + NADH ⇌ L-Idonate + NAD+ in the cytoplasm. L-idonate 5-dehydrogenase (EC 1.1.1.264, 1.1.1.366), encoded by idnD [b4267].
- 2-Dehydro-L-gulonate + H+ + NADPH → L-Idonate + NADP+ in the cytoplasm. 2-dehydro-L-gulonate reductase (NADPH), encoded by ghrB [b3553].
- 2,5-diketo-D-gluconate + H+ + NADH → 5-Dehydro-D-gluconate + NAD+ in the cytoplasm. 2,5-diketo-D-gluconate reductase (NADH), encoded by ghrB [b3553].
- 5-Dehydro-D-gluconate + H+ + NADPH → L-Idonate + NADP+ in the cytoplasm. L-indonate 5-dehydrogenase (NADP) (EC 1.1.1.264), encoded by idnD [b4267].
- 2,5-diketo-D-gluconate + H+ + NADPH → 5-Dehydro-D-gluconate + NADP+ in the cytoplasm. 2,5-diketo-D-gluconate reductase (NADPH) (EC 1.1.1, 1.1.1.215), encoded by ghrB [b3553].
- 2,3-Dioxo-L-gulonate + H+ + NADH → 3-Dehydro-L-gulonate + NAD+ in the cytoplasm. 2,3 dioxo-L-gulonate reductase (EC 1.1.1.130), encoded by yiaK [b3575].
- 3-Dehydro-L-gulonate + ATP → 3-keto-L-gulonate-6-phosphate + ADP + H+ in the cytoplasm. 3-keto-L-gulonate kinase (EC 2.7.1.53), encoded by lyxK [b3580].
- D-tartrate → H2O + Oxaloacetate in the cytoplasm. D(-)-tartrate dehydratase (EC 4.2.1.81), encoded by fumB [b4122].
- L-Fucose ⇌ L-fuculose in the cytoplasm. L-fucose isomerase (EC 5.3.1.25), encoded by fucI [b2802].
- ATP + L-fuculose → ADP + L-Fuculose 1-phosphate + H+ in the cytoplasm. L-fuculokinase (EC 2.7.1.51), encoded by fucK [b2803].
- H2O + Sucrose 6-phosphate → D-Fructose + D-Glucose 6-phosphate in the cytoplasm. beta-fructofuranosidase (EC 3.2.1.26), no gene assigned.
- ATP + D-Fructose 1-phosphate → ADP + D-Fructose 1,6-bisphosphate + H+ in the cytoplasm. fructose-1-phosphate kinase (EC 2.7.1.56), encoded by fruK [b2168].
- psicoselysine ⇌ fructoselysine in the cytoplasm. fructoselysine 3-epimerase, encoded by frlC [b4474].
- ATP + fructoselysine → ADP + fructoselysine Phosphate + H+ in the cytoplasm. Fructoselysine Kinase, encoded by frlD [b3374].
- Glycerol 2-phosphate + H2O → Glycerol + Phosphate in the cytoplasm. glycerol-2-phosphate phosphatase (EC 3.1.3.19), encoded by suhB [b2533].
- Glycerol 2-phosphate + H2O → Glycerol + Phosphate in the periplasm. glycerol 2-phosphate phosphatase (periplasmic) (EC 3.1.3.19), encoded by aphA [b4055].
- D-Galactarate → 5-Dehydro-4-deoxy-D-glucarate + H2O in the cytoplasm. galactarate dehydratase (EC 4.2.1.42), encoded by garD [b3128].
- 5-Dehydro-4-deoxy-D-glucarate → 2-Hydroxy-3-oxopropanoate + Pyruvate in the cytoplasm. 5-dehydro-4-deoxyglucarate aldolase (EC 4.1.2.20), encoded by garL [b3126].
- Hydroxypyruvate ⇌ 2-Hydroxy-3-oxopropanoate in the cytoplasm. hydroxypyruvate isomerase (EC 5.3.1.22), encoded by hyi [b0508].
- 2-Hydroxy-3-oxopropanoate + H+ + NADH ⇌ (R)-Glycerate + NAD+ in the cytoplasm. tartronate semialdehyde reductase (EC 1.1.1.60), encoded by glxR [b0509] or garR [b3125].
- L-Galactonate + NAD+ → H+ + NADH + D-Tagaturonate in the cytoplasm. L-galactonate oxidoreductase (EC 1.1.1.), encoded by lgoD [b4358].
- D-Galacturonate ⇌ D-Tagaturonate in the cytoplasm. glucuronate isomerase (D-galacturonate) (EC 5.3.1.12), encoded by uxaC [b3092].
- D-Altronate + NAD+ ⇌ H+ + NADH + D-Tagaturonate in the cytoplasm. tagaturonate reductase (EC 1.1.1.58), encoded by uxaB [b1521].
- D-Galactonate → 2-Dehydro-3-deoxy-D-galactonate + H2O in the cytoplasm. galactonate dehydratase (EC 4.2.1.6), encoded by dgoD [b4478].
- 2-Dehydro-3-deoxy-D-galactonate + ATP → 2-Dehydro-3-deoxy-D-galactonate 6-phosphate + ADP + H+ in the cytoplasm. 2-dehydro-3-deoxygalactonokinase (EC 2.7.1.58), encoded by dgoK [b3693].
- beta D-Galactose → D-Galactose in the periplasm. aldose-1-epimerase (EC 5.1.3.3), encoded by galM [b0756].
- H2O + Melibiose → D-Galactose + D-Glucose in the cytoplasm. a-galactosidase (melibiose) (EC 3.2.1.22), encoded by melA [b4119].
- ATP + D-Galactose ⇌ ADP + alpha-D-Galactose 1-phosphate + H+ in the cytoplasm. galactokinase (EC 2.7.1.6), encoded by wcaK [b2045] or galK [b0757].
- D-Glucarate → 5-Dehydro-4-deoxy-D-glucarate + H2O in the cytoplasm. glucarate dehydratase (EC 4.2.1.40), encoded by gudX [b2788] or gudD [b2787].
- Galactitol 1-phosphate + NAD+ ⇌ H+ + NADH + D-Tagatose 6-phosphate in the cytoplasm. Galactitol-1-phosphate dehydrogenase (EC 1.1.1.251, 1.1.1.), encoded by gatD [b2091].
- ATP + D-Tagatose 6-phosphate → ADP + H+ + D-Tagatose 1,6-biphosphate in the cytoplasm. Phosphofructokinase (EC 2.7.1.11), encoded by pfkA [b3916].
- D-Glucuronate ⇌ D-Fructuronate in the cytoplasm. glucuronate isomerase (D-glucuronate) (EC 5.3.1.12), encoded by uxaC [b3092].
- D-Mannonate + NAD+ ⇌ D-Fructuronate + H+ + NADH in the cytoplasm. Mannonate oxidoreductase (EC 1.1.1.57), encoded by uxuB [b4323].
- H+ + Hydroxypyruvate + NADH → (R)-Glycerate + NAD+ in the cytoplasm. Hydroxypyruvate reductase (NADH) (EC 1.1.1.26, 1.1.1.29, 1.1.1.81), encoded by ghrA [b1033] or ghrB [b3553].
- H+ + Hydroxypyruvate + NADPH → (R)-Glycerate + NADP+ in the cytoplasm. Hydroxypyruvate reductase (NADPH) (EC 1.1.1, 1.1.1.79, 1.1.1.81), encoded by ghrA [b1033] or ghrB [b3553].
- H2O + Lactose → D-Galactose + D-Glucose in the cytoplasm. b-galactosidase (EC 3.2.1.23), encoded by lacZ [b0344].
- H2O + Lactose → D-Galactose + D-Glucose in the periplasm. b-galactosidase (EC 3.2.1.108), encoded by bglX [b2132].
- L-Lyxose → L-Xylulose in the cytoplasm. Lyxose isomerase (EC 5.3.1.-), encoded by rhaA [b3903].
- ATP + L-Xylulose → ADP + H+ + L-Xylulose 5-phosphate in the cytoplasm. L-xylulokinase (EC 2.7.1.53), encoded by araB [b0063] or lyxK [b3580].
- D-Malate + NAD+ → CO2 + NADH + Pyruvate in the cytoplasm. malate decarboxylating oxidoreductase (decarboxylating) (EC 1.1.1.83), encoded by dmlA [b1800].
- H2O + 2(alpha-D-Mannosyl-6-phosphate)-D-glycerate → (R)-Glycerate + D-Mannose 6-phosphate in the cytoplasm. 2-O-alpha-mannosyl-6-phosphate-D-glycerate hydrolase (EC 3.2.1.170), encoded by mngB [b0732].
- H2O + D-Mannose 6-phosphate → D-Mannose + Phosphate in the cytoplasm. mannose 6-phosphate phosphatase, encoded by ybiV [b0822].
- ATP + D-Mannose → ADP + H+ + D-Mannose 6-phosphate in the cytoplasm. hexokinase (D-mannose:ATP) (EC 2.7.1.7), no gene assigned.
- D-Mannose 1-phosphate ⇌ D-Mannose 6-phosphate in the cytoplasm. phosphomannomutase (EC 5.4.2.8), encoded by cpsG [b2048].
- D-Mannonate → 2-Dehydro-3-deoxy-D-gluconate + H2O in the cytoplasm. D-mannonate hydrolyase (EC 4.2.1.8), encoded by uxuA [b4322].
- 2-Oxobutanoate + CoA → Formate + Propanoyl-CoA in the cytoplasm. 2-Oxobutanoate formate lyase (EC 2.3.1, 2.3.1.54), encoded by ((pflA [b0902] and pflB [b0903]) and grcA [b2579]) or (pflA [b0902] and pflB [b0903]) or (pflA [b0902] and tdcE [b3114]).
- Formyl-CoA + Oxalate ⇌ Formate + Oxalyl-CoA in the cytoplasm. Formyl-CoA Transferase (EC 2.8.3.16), encoded by frc [b2374].
- H+ + Oxalyl-CoA → CO2 + Formyl-CoA in the cytoplasm. Oxalyl-CoA decarboxylase (EC 4.1.1.8), encoded by oxc [b2373].
- 2-Phosphoglycolate + H2O → Glycolate + Phosphate in the cytoplasm. Phosphoglycolate phosphatase (EC 3.1.3.18), encoded by gph [b3385].
- Glycolate + Ubiquinone-8 → Glyoxylate + Ubiquinol-8 in the cytoplasm. Glycolate oxidase, encoded by glcD [b2979] and glcF [b4467] and glcE [b4468].
- Glycolate + Menaquinone 8 → Glyoxylate + Menaquinol 8 in the cytoplasm. Glycolate oxidase, encoded by glcD [b2979] and glcF [b4467] and glcE [b4468].
- 2-Demethylmenaquinone 8 + Glycolate → 2-Demethylmenaquinol 8 + Glyoxylate in the cytoplasm. Glycolate oxidase, encoded by glcD [b2979] and glcF [b4467] and glcE [b4468].
- 6 H2O + myo-Inositol hexakisphosphate → myo-Inositol + 6 Phosphate in the periplasm. Phytase (periplasm), encoded by appA [b0980].
- 2-Deoxy-D-ribose 1-phosphate ⇌ 2-Deoxy-D-ribose 5-phosphate in the cytoplasm. phosphopentomutase 2 (deoxyribose) (EC 5.4.2.7), encoded by deoB [b4383].
- 2-Deoxy-D-ribose 5-phosphate → Acetaldehyde + Glyceraldehyde 3-phosphate in the cytoplasm. deoxyribose-phosphate aldolase (EC 4.1.2.4), encoded by deoC [b4381].
- H+ + NADH + O2 + Phenylpropanoate → cis-3-(3-carboxyethyl)-3,5-cyclohexadiene-1,2-diol + NAD+ in the cytoplasm. Phenylpropanoate Dioxygenase (EC 1.14.12.19), encoded by hcaE [b2538] and hcaF [b2539] and hcaC [b2540] and hcaD [b2542].
- cis-3-(3-carboxyethyl)-3,5-cyclohexadiene-1,2-diol + NAD+ → 3-(2,3-Dihydroxyphenyl)propanoate + H+ + NADH in the cytoplasm. 2,3-dihydroxyphenylpropionate dehydrogenase (EC 1.3.1.87), encoded by hcaB [b2541].
- ATP + alpha-D-Ribose 1-phosphate → ADP + H+ + D-Ribose 1,5-bisphosphate in the cytoplasm. ribose 1-phosphokinase, no gene assigned.
- ATP + D-Ribose 1,5-bisphosphate → ADP + 5-Phospho-alpha-D-ribose 1-diphosphate in the cytoplasm. ribose-1,5-bisphosphokinase (EC 2.7.4.23), encoded by phnN [b4094].
- H2O + alpha-D-Ribose 5-phosphate → Phosphate + D-Ribose in the periplasm. ribose 5-phosphate phosphatase, encoded by aphA [b4055].
- L-Rhamnose ⇌ L-Rhamnulose in the cytoplasm. L-rhamnose isomerase (EC 5.3.1.14), encoded by rhaA [b3903].
- ATP + L-Rhamnulose → ADP + H+ + L-Rhamnulose 1-phosphate in the cytoplasm. rhamnulokinase (EC 2.7.1.5), encoded by rhaB [b3904].
- L-tartrate → H2O + Oxaloacetate in the cytoplasm. L(+)-tartrate dehydratase (EC 4.2.1.32), encoded by ttdA [b3061] and ttdB [b3062].
- 2-Oxoglutarate + O2 + Taurine → Aminoacetaldehyde + CO2 + H+ + Sulfite + Succinate in the cytoplasm. Taurine dioxygenase (EC 1.14.11.17), encoded by tauD [b0368].
- H2O + Trehalose → 2 D-Glucose in the periplasm. alpha,alpha-trehalase (periplasm) (EC 3.2.1.28), encoded by treA [b1197].
- H2O + UDP-N-acetyl-D-galactosamine → N-Acetyl-D-galactosamine 1-phosphate + 2 H+ + UMP in the periplasm. UDP-N-acetyl-D-galactosamine pyrophosphohydrolase (periplasm) (EC 3.6.1.45), encoded by ushA [b0480].
- N-Acetyl-D-galactosamine 1-phosphate + H2O → N-Acetyl-D-galactosamine + Phosphate in the periplasm. N-acetyl-D-galactosamine 1-phosphatase (periplasm) (EC 3.1.3.10), no gene assigned.
- H2O + UDP-N-acetyl-D-glucosamine → N-Acetyl-D-glucosamine 1-phosphate + 2 H+ + UMP in the periplasm. UDP-N-acetyl-D-glucosamine pyrophosphohydrolase (periplasm) (EC 3.6.1.45), encoded by ushA [b0480].
- N-Acetyl-D-glucosamine 1-phosphate + H2O → N-Acetyl-D-glucosamine + Phosphate in the periplasm. N-acetyl-D-glucosamine 1-phosphatase (periplasm) (EC 3.1.3.10), no gene assigned.
- H2O + UDPgalactose → alpha-D-Galactose 1-phosphate + 2 H+ + UMP in the periplasm. UDPgalactose pyrophosphohydrolase (EC 3.6.1.45), encoded by ushA [b0480].
- alpha-D-Galactose 1-phosphate + H2O → D-Galactose + Phosphate in the periplasm. D-galactose 1-phosphatase (EC 3.1.3.10), encoded by agp [b1002].
- H2O + UDPglucose → D-Glucose 1-phosphate + 2 H+ + UMP in the periplasm. UDPglucose pyrophosphohydrolase (EC 3.6.1.45), encoded by ushA [b0480].
- H2O + UDP-D-glucuronate → D-Glucuronate 1-phosphate + 2 H+ + UMP in the periplasm. UDP-D-glucuronate pyrophosphohydrolase (periplasm) (EC 3.6.1.45), encoded by ushA [b0480].
- D-Glucuronate 1-phosphate + H2O → D-Glucuronate + Phosphate in the periplasm. Glucuronate 1-phosphate phosphatase (periplasm), no gene assigned.
- H2O + Uridine → D-Ribose + Uracil in the cytoplasm. Uridine hydrolase (EC 3.2.2.8), encoded by rihB [b2162] or rihA [b0651] or rihC [b0030].
- D-Xylose ⇌ D-Xylulose in the cytoplasm. xylose isomerase (EC 5.3.1.5), encoded by xylA [b3565].
- ATP + D-Xylulose → ADP + H+ + D-Xylulose 5-phosphate in the cytoplasm. xylulokinase (EC 2.7.1.17), encoded by araB [b0063] or xylB [b3564].
- gamma-glutamyl-gamma-butyraldehyde + H2O + NADP+ ⇌ gamma-glutamyl-gamma aminobutyric acid + 2 H+ + NADPH in the cytoplasm. gamma-glutamyl-gamma aminobutyric acid dehydrogenase (EC 1.2.1.-), encoded by puuC [b1300].
- gamma-glutamyl-gamma aminobutyric acid + H2O → 4-Aminobutanoate + L-Glutamate in the cytoplasm. gamma-glutamyl-gamma-aminobutyric acid hydrolase (EC 3.5.1.94), encoded by puuD [b1298].
- ATP + L-Glutamate + Putrescine → ADP + gamma-glutamyl-putrescine + H+ + Phosphate in the cytoplasm. gamma glutamyl putrescine synthase (EC 6.3.1.11), encoded by puuA [b1297].
- gamma-glutamyl-putrescine + H2O + O2 → gamma-glutamyl-gamma-butyraldehyde + Hydrogen peroxide + Ammonium in the cytoplasm. gamma glutamyl putrescine oxidase, encoded by puuB [b1301].

Genes: ghrB, mhpA, lyxK, paaJ, idnO, kdsD, gutQ, amyA, malS, bglA, atoD, atoA, acs, murQ, nanA, rihC, nagA, frmA, feaB, puuC, aldB, alsK, rpiB, allC, alsE, uxaA, malQ, nanE, nanK, araA, ulaG, hcaE, hcaF, hcaC, hcaD, rihB, rihA, ygeX, chbF, dgoK, kdgK, dgoA, paaF, dhaK, dhaL, dhaM, ptsH, ptsI, hcaB, mhpB, nfsB, dkgB, dkgA, yiaK, deoC, fumB, ybiV, fucI, fucK, ygbL, fucA, frc, fruK, frlB, frlC, frlD, suhB, aphA, gpsA, nagB, agp, garD, lgoD, dgoD, wcaK, galK, galM, melA, puuD, puuB, puuA, maa, garL, gudX, gudD, gatD, gldA, glcD, glcF, glcE, glpK, idnK, gntK, uxaC, paaH, mak, mhpC, mhpE, hyi, ghrA, idnD, ulaD, sgbH, lacZ, bglX, aldA, fucO, rhaA, mtlD, dmlA, manA, uxuB, mngB, prpD, prpB, prpC, acnB, malZ, malP, scpB, scpA, uxuA, pflA, pflB, grcA, tdcE, mhpD, oxc, paaZ, paaG, paaA, paaB, paaC, paaD, paaE, paaK, pfkA, gph, yqaB, pgm, appA, cpsG, tdcD, scpC, yhfW, deoB, pta, phnN, rbsK, araB, ulaF, sgbE, araD, rhaB, rhaD, srlD, uxaB, ttdA, ttdB, tauD, kbaZ, kbaY, gatZ, gatY, treC, otsB, otsA, treF, treA, glxR, garR, ushA, galE, galT, allD, ulaE, xylA, xylB